# Caprolactam degradation - Cupriavidus sp. EM10
KEGG pathway cupe00930
Organism: Cupriavidus sp. EM10 (Prokaryotes > Bacteria > Betaproteobacteria > Cupriavidus)
Genes are placed on KEGG's reference pathway by orthology. The organism may not use every step.
Only part of this genome's gene assignments is listed here.
Class: Metabolism > Xenobiotics biodegradation and metabolism

Reactions
* epsilon-Caprolactone => 6-Hydroxyhexanoic acid. epsilon-Caprolactone + H2O <=> 6-Hydroxyhexanoic acid (R03751, EC 3.1.1.17). Catalysed by gluconolactonase: KLP38_17515.
